Cardiolipin Biosynthesis CL(16:1(9Z)/18:1(9Z)/18:1(11Z)/20:3(5Z,8Z,11Z)) (SMP0084103, PW085121)

Organism: Caenorhabditis elegans
Category: Metabolite Pathway / Metabolic

Description:
Cardiolipin (CL) is an important component of the inner mitochondrial membrane where it constitutes about 20% of the total lipid composition. It is essential for the optimal function of numerous enzymes that are involved in mitochondrial energy metabolism (Wikipedia). Cardiolipin biosynthesis occurs mainly in the mitochondria, but there also exists an alternative synthesis route for CDP-diacylglycerol that takes place in the endoplasmic reticulum. This second route may supplement this pathway. All membrane-localized enzymes are coloured dark green in the image. First, dihydroxyacetone phosphate (or glycerone phosphate) from glycolysis is used by the cytosolic enzyme glycerol-3-phosphate dehydrogenase [NAD(+)] to synthesize sn-glycerol 3-phosphate. Second, the mitochondrial outer membrane enzyme glycerol-3-phosphate acyltransferase esterifies an acyl-group to the sn-1 position of sn-glycerol 3-phosphate to form 1-acyl-sn-glycerol 3-phosphate (lysophosphatidic acid or LPA). Third, the enzyme 1-acyl-sn-glycerol-3-phosphate acyltransferase converts LPA into phosphatidic acid (PA or 1,2-diacyl-sn-glycerol 3-phosphate) by esterifying an acyl-group to the sn-2 position of the glycerol backbone. PA is then transferred to the inner mitochondrial membrane to continue cardiolipin synthesis. Fourth, magnesium-dependent phosphatidate cytidylyltransferase catalyzes the conversion of PA into CDP-diacylglycerol. Fifth, CDP-diacylglycerol--glycerol-3-phosphate 3-phosphatidyltransferase synthesizes phosphatidylglycerophosphate (PGP). Sixth, phosphatidylglycerophosphatase and protein-tyrosine phosphatase dephosphorylates PGP to form phosphatidylglycerol (PG). Last, cardiolipin synthase catalyzes the synthesis of cardiolipin by transferring a phosphatidyl group from a second CDP-diacylglycerol to PG.

Reactions and transport:
1. NADH + Dihydroxyacetone phosphate + Hydrogen Ion => NAD + Glycerol 3-phosphate; catalysed by Glycerol-3-phosphate dehydrogenase [NAD(+)], cytoplasmic (gpdh-2)
2. Palmitoleyl-CoA + Glycerol 3-phosphate => Coenzyme A + LPA(16:1(9Z)/0:0); catalysed by Probable glycerol-3-phosphate acyltransferase, mitochondrial (acl-6)
3. LPA(16:1(9Z)/0:0) + Oleoyl-CoA => Coenzyme A + PA(16:1(9Z)/18:1(9Z)); catalysed by Putative 1-acyl-sn-glycerol-3-phosphate acyltransferase acl-1 (acl-1)
4. Transport: PA(16:1(9Z)/18:1(9Z)) [Mitochondrial Outer Membrane] => PA(16:1(9Z)/18:1(9Z)) [Mitochondrial Inner Membrane]
5. PA(16:1(9Z)/18:1(9Z)) + Cytidine triphosphate => Pyrophosphate + CDP-DG(16:1(9Z)/18:1(9Z)); catalysed by Phosphatidate cytidylyltransferase (cdgs-1); EC 2.7.7.41
6. Glycerol 3-phosphate + CDP-DG(16:1(9Z)/18:1(9Z)) => Cytidine monophosphate + PGP(16:1(9Z)/18:1(9Z)); catalysed by CDP-diacylglycerol--glycerol-3-phosphate 3-phosphatidyltransferase (pgs-1); EC 2.7.8.5
7. Water + PGP(16:1(9Z)/18:1(9Z)) => PG(16:1(9Z)/18:1(9Z)) + Phosphate; catalysed by Uncharacterized protein (F13D11.3)
8. CDP-DG(18:1(11Z)/20:3(5Z,8Z,11Z)) + PG(16:1(9Z)/18:1(9Z)) => Cytidine monophosphate + CL(16:1(9Z)/18:1(9Z)/18:1(11Z)/20:3(5Z,8Z,11Z)); catalysed by Probable cardiolipin synthase (CMP-forming) (crls-1)

Linked pathways:
Glycolysis via Dihydroxyacetone phosphate

Proteins:
Probable glycerol-3-phosphate dehydrogenase 2 (gpdh-2, P34517); Probable cardiolipin synthase (CMP-forming) (crls-1, O01916); Uncharacterized protein (F13D11.3, Q19388); CDP-diacylglycerol--glycerol-3-phosphate 3-phosphatidyltransferase (pgs-1, Q9BL79); Phosphatidate cytidylyltransferase (cdgs-1, P53439); Putative 1-acyl-sn-glycerol-3-phosphate acyltransferase acl-1 (acl-1, Q93841); Probable glycerol-3-phosphate acyltransferase, mitochondrial (acl-6, Q22949)

Metabolites:
CDP-DG(16:1(9Z)/18:1(9Z)); CDP-DG(18:1(11Z)/20:3(5Z,8Z,11Z)); CL(16:1(9Z)/18:1(9Z)/18:1(11Z)/20:3(5Z,8Z,11Z)); Coenzyme A; Cytidine monophosphate; Cytidine triphosphate; Dihydroxyacetone phosphate; Glycerol 3-phosphate; Hydrogen Ion; LPA(16:1(9Z)/0:0); NAD; NADH; Oleoyl-CoA; PA(16:1(9Z)/18:1(9Z)); PG(16:1(9Z)/18:1(9Z)); PGP(16:1(9Z)/18:1(9Z)); Palmitoleyl-CoA; Phosphate; Pyrophosphate; Water

References:
PMID 22409430, PMID 28978773, PMID 26121959, PMID 7906398, PMID 9851916, PMID 24449268